# Fatty acid metabolism - Bifidobacterium animalis subsp. lactis BLC1
KEGG pathway bbc01212
Organism: Bifidobacterium animalis subsp. lactis BLC1 (Prokaryotes > Bacteria > Actinomycetota > Bifidobacterium)
Derived from the reference map by orthology, which does not show that the pathway is active here.
Class: Pathway map

[Fatty acid biosynthesis, elongation (module M00083, complete in this genome)]
1. Acetyl-[acyl-carrier protein] + Malonyl-[acyl-carrier protein] => Acetoacetyl-[acp]. Acetyl-[acyl-carrier protein] + Malonyl-[acyl-carrier protein] <=> Acetoacetyl-[acp] + CO2 + Acyl-carrier protein (R04355, EC 2.3.1.-). Catalysed by fatty acid synthase, bacteria type: BLC1_0304.
2. Acetoacetyl-[acp] => (3R)-3-Hydroxybutanoyl-[acyl-carrier protein]. (3R)-3-Hydroxybutanoyl-[acyl-carrier protein] + NADP+ <=> Acetoacetyl-[acp] + NADPH + H+ (R04533, EC 2.3.1.-). Catalysed by fatty acid synthase, bacteria type: BLC1_0304.
3. (3R)-3-Hydroxybutanoyl-[acyl-carrier protein] => But-2-enoyl-[acyl-carrier protein]. (3R)-3-Hydroxybutanoyl-[acyl-carrier protein] <=> But-2-enoyl-[acyl-carrier protein] + H2O (R04428, EC 2.3.1.-). Catalysed by fatty acid synthase, bacteria type: BLC1_0304.
4. But-2-enoyl-[acyl-carrier protein] => Butyryl-[acp]. Butyryl-[acp] + NAD+ <=> But-2-enoyl-[acyl-carrier protein] + NADH + H+ (R04429, EC 2.3.1.-). Catalysed by fatty acid synthase, bacteria type: BLC1_0304.
5. Butyryl-[acp] + Malonyl-[acyl-carrier protein] => 3-Oxohexanoyl-[acp]. Butyryl-[acp] + Malonyl-[acyl-carrier protein] <=> 3-Oxohexanoyl-[acp] + CO2 + Acyl-carrier protein (R04952, EC 2.3.1.-). Catalysed by fatty acid synthase, bacteria type: BLC1_0304.
6. 3-Oxohexanoyl-[acp] => (3R)-3-Hydroxyhexanoyl-[acyl-carrier protein]. (3R)-3-Hydroxyhexanoyl-[acyl-carrier protein] + NADP+ <=> 3-Oxohexanoyl-[acp] + NADPH + H+ (R04953, EC 2.3.1.-). Catalysed by fatty acid synthase, bacteria type: BLC1_0304.
7. (3R)-3-Hydroxyhexanoyl-[acyl-carrier protein] => trans-Hex-2-enoyl-[acp]. (3R)-3-Hydroxyhexanoyl-[acyl-carrier protein] <=> trans-Hex-2-enoyl-[acp] + H2O (R04954, EC 2.3.1.-). Catalysed by fatty acid synthase, bacteria type: BLC1_0304.
8. trans-Hex-2-enoyl-[acp] => Hexanoyl-[acp]. Hexanoyl-[acp] + NAD+ <=> trans-Hex-2-enoyl-[acp] + NADH + H+ (R04955, EC 2.3.1.-). Catalysed by fatty acid synthase, bacteria type: BLC1_0304.
9. Hexanoyl-[acp] + Malonyl-[acyl-carrier protein] => 3-Oxooctanoyl-[acp]. Hexanoyl-[acp] + Malonyl-[acyl-carrier protein] <=> 3-Oxooctanoyl-[acp] + CO2 + Acyl-carrier protein (R04957, EC 2.3.1.-). Catalysed by fatty acid synthase, bacteria type: BLC1_0304.
10. 3-Oxooctanoyl-[acp] => (3R)-3-Hydroxyoctanoyl-[acyl-carrier protein]. (3R)-3-Hydroxyoctanoyl-[acyl-carrier protein] + NADP+ <=> 3-Oxooctanoyl-[acp] + NADPH + H+ (R04536, EC 2.3.1.-). Catalysed by fatty acid synthase, bacteria type: BLC1_0304.
11. (3R)-3-Hydroxyoctanoyl-[acyl-carrier protein] => trans-Oct-2-enoyl-[acp]. (3R)-3-Hydroxyoctanoyl-[acyl-carrier protein] <=> trans-Oct-2-enoyl-[acp] + H2O (R04537, EC 2.3.1.-). Catalysed by fatty acid synthase, bacteria type: BLC1_0304.
12. trans-Oct-2-enoyl-[acp] => Octanoyl-[acp]. Octanoyl-[acp] + NAD+ <=> trans-Oct-2-enoyl-[acp] + NADH + H+ (R04958, EC 2.3.1.-). Catalysed by fatty acid synthase, bacteria type: BLC1_0304.
13. Octanoyl-[acp] + Malonyl-[acyl-carrier protein] => 3-Oxodecanoyl-[acp]. Octanoyl-[acp] + Malonyl-[acyl-carrier protein] <=> 3-Oxodecanoyl-[acp] + CO2 + Acyl-carrier protein (R04960, EC 2.3.1.-). Catalysed by fatty acid synthase, bacteria type: BLC1_0304.
14. 3-Oxodecanoyl-[acp] => (3R)-3-Hydroxydecanoyl-[acyl-carrier protein]. (3R)-3-Hydroxydecanoyl-[acyl-carrier protein] + NADP+ <=> 3-Oxodecanoyl-[acp] + NADPH (R04534, EC 2.3.1.-). Catalysed by fatty acid synthase, bacteria type: BLC1_0304.
15. (3R)-3-Hydroxydecanoyl-[acyl-carrier protein] => trans-Dec-2-enoyl-[acp]. (3R)-3-Hydroxydecanoyl-[acyl-carrier protein] <=> trans-Dec-2-enoyl-[acp] + H2O (R04535, EC 2.3.1.-). Catalysed by fatty acid synthase, bacteria type: BLC1_0304.
16. trans-Dec-2-enoyl-[acp] => Decanoyl-[acp]. Decanoyl-[acp] + NAD+ <=> trans-Dec-2-enoyl-[acp] + NADH + H+ (R04961, EC 2.3.1.-). Catalysed by fatty acid synthase, bacteria type: BLC1_0304.
17. Decanoyl-[acp] + Malonyl-[acyl-carrier protein] => 3-Oxododecanoyl-[acp]. Decanoyl-[acp] + Malonyl-[acyl-carrier protein] <=> 3-Oxododecanoyl-[acp] + CO2 + Acyl-carrier protein (R04963, EC 2.3.1.-). Catalysed by fatty acid synthase, bacteria type: BLC1_0304.
18. 3-Oxododecanoyl-[acp] => (3R)-3-Hydroxydodecanoyl-[acyl-carrier protein]. (3R)-3-Hydroxydodecanoyl-[acyl-carrier protein] + NADP+ <=> 3-Oxododecanoyl-[acp] + NADPH + H+ (R04964, EC 2.3.1.-). Catalysed by fatty acid synthase, bacteria type: BLC1_0304.
19. (3R)-3-Hydroxydodecanoyl-[acyl-carrier protein] => trans-Dodec-2-enoyl-[acp]. (3R)-3-Hydroxydodecanoyl-[acyl-carrier protein] <=> trans-Dodec-2-enoyl-[acp] + H2O (R04965, EC 2.3.1.-). Catalysed by fatty acid synthase, bacteria type: BLC1_0304.
20. trans-Dodec-2-enoyl-[acp] => Dodecanoyl-[acyl-carrier protein]. Dodecanoyl-[acyl-carrier protein] + NAD+ <=> trans-Dodec-2-enoyl-[acp] + NADH + H+ (R04724, EC 2.3.1.-). Catalysed by fatty acid synthase, bacteria type: BLC1_0304.
21. Dodecanoyl-[acyl-carrier protein] + Malonyl-[acyl-carrier protein] => 3-Oxotetradecanoyl-[acp]. Dodecanoyl-[acyl-carrier protein] + Malonyl-[acyl-carrier protein] <=> 3-Oxotetradecanoyl-[acp] + CO2 + Acyl-carrier protein (R04726, EC 2.3.1.-). Catalysed by fatty acid synthase, bacteria type: BLC1_0304.
22. 3-Oxotetradecanoyl-[acp] => (3R)-3-Hydroxytetradecanoyl-[acyl-carrier protein]. (3R)-3-Hydroxytetradecanoyl-[acyl-carrier protein] + NADP+ <=> 3-Oxotetradecanoyl-[acp] + NADPH + H+ (R04566, EC 2.3.1.-). Catalysed by fatty acid synthase, bacteria type: BLC1_0304.
23. (3R)-3-Hydroxytetradecanoyl-[acyl-carrier protein] => trans-Tetradec-2-enoyl-[acp]. (3R)-3-Hydroxytetradecanoyl-[acyl-carrier protein] <=> trans-Tetradec-2-enoyl-[acp] + H2O (R04568, EC 2.3.1.-). Catalysed by fatty acid synthase, bacteria type: BLC1_0304.
24. trans-Tetradec-2-enoyl-[acp] => Tetradecanoyl-[acp]. Tetradecanoyl-[acp] + NAD+ <=> trans-Tetradec-2-enoyl-[acp] + NADH + H+ (R04966, EC 2.3.1.-). Catalysed by fatty acid synthase, bacteria type: BLC1_0304.
25. Tetradecanoyl-[acp] + Malonyl-[acyl-carrier protein] => 3-Oxohexadecanoyl-[acp]. Tetradecanoyl-[acp] + Malonyl-[acyl-carrier protein] <=> 3-Oxohexadecanoyl-[acp] + CO2 + Acyl-carrier protein (R04968, EC 2.3.1.-). Catalysed by fatty acid synthase, bacteria type: BLC1_0304.
26. 3-Oxohexadecanoyl-[acp] => (3R)-3-Hydroxypalmitoyl-[acyl-carrier protein]. (3R)-3-Hydroxypalmitoyl-[acyl-carrier protein] + NADP+ <=> 3-Oxohexadecanoyl-[acp] + NADPH + H+ (R04543, EC 2.3.1.-). Catalysed by fatty acid synthase, bacteria type: BLC1_0304.
27. (3R)-3-Hydroxypalmitoyl-[acyl-carrier protein] => trans-Hexadec-2-enoyl-[acp]. (3R)-3-Hydroxypalmitoyl-[acyl-carrier protein] <=> trans-Hexadec-2-enoyl-[acp] + H2O (R04544, EC 2.3.1.-). Catalysed by fatty acid synthase, bacteria type: BLC1_0304.
28. trans-Hexadec-2-enoyl-[acp] => Hexadecanoyl-[acp]. Hexadecanoyl-[acp] + NAD+ <=> trans-Hexadec-2-enoyl-[acp] + NADH + H+ (R04969, EC 2.3.1.-). Catalysed by fatty acid synthase, bacteria type: BLC1_0304.

[Fatty acid biosynthesis, initiation (module M00082, partly present)]
1. Acetyl-CoA => Malonyl-CoA. ATP + Acetyl-CoA + HCO3- <=> ADP + Orthophosphate + Malonyl-CoA (R00742, EC 6.4.1.2). Catalysed by acetyl-CoA/propionyl-CoA/long-chain acyl-CoA carboxylase, biotin carboxylase, biotin carboxyl carrier protein: BLC1_0132, BLC1_0302.
2. Malonyl-CoA => Malonyl-[acyl-carrier protein]. Malonyl-CoA + Acyl-carrier protein <=> CoA + Malonyl-[acyl-carrier protein] (R01626, EC 2.3.1.-). Catalysed by fatty acid synthase, bacteria type: BLC1_0304.
3. From the substrate of step 1: Acetyl-CoA => Acetyl-[acyl-carrier protein]. Acetyl-CoA + Acyl-carrier protein <=> CoA + Acetyl-[acyl-carrier protein] (R01624, EC 2.3.1.-). Catalysed by fatty acid synthase, bacteria type: BLC1_0304.
4. Acetyl-[acyl-carrier protein] + Malonyl-[acyl-carrier protein] => Acetoacetyl-[acp]. Reaction R04355 (BLC1_0304), as in step 1 of module M00083.

[Further reactions]
- Hexadecanoic acid => Palmitoyl-CoA. ATP + Hexadecanoic acid + CoA <=> AMP + Palmitoyl-CoA + Diphosphate (R01280, EC 6.2.1.3). Catalysed by long-chain-fatty-acid---CoA ligase: BLC1_0651, BLC1_0736, BLC1_0863, BLC1_1363.
- Hexadecanoyl-[acp] => 3-Oxostearoyl-[acp]. Hexadecanoyl-[acp] + Malonyl-[acyl-carrier protein] <=> 3-Oxostearoyl-[acp] + Acyl-carrier protein + CO2 (R07762, EC 2.3.1.-). Catalysed by fatty acid synthase, bacteria type: BLC1_0304.
- 3-Oxostearoyl-[acp] => (3R)-3-Hydroxyoctadecanoyl-[acyl-carrier protein]. 3-Oxostearoyl-[acp] + NADPH + H+ <=> (3R)-3-Hydroxyoctadecanoyl-[acyl-carrier protein] + NADP+ (R07763, EC 2.3.1.-). Catalysed by fatty acid synthase, bacteria type: BLC1_0304.
- (3R)-3-Hydroxyoctadecanoyl-[acyl-carrier protein] => (2E)-Octadecenoyl-[acp]. (3R)-3-Hydroxyoctadecanoyl-[acyl-carrier protein] <=> (2E)-Octadecenoyl-[acp] + H2O (R07764, EC 2.3.1.-). Catalysed by fatty acid synthase, bacteria type: BLC1_0304.
- (2E)-Octadecenoyl-[acp] => Octadecanoyl-[acyl-carrier protein]. (2E)-Octadecenoyl-[acp] + NADH + H+ <=> Octadecanoyl-[acyl-carrier protein] + NAD+ (R07765, EC 2.3.1.-). Catalysed by fatty acid synthase, bacteria type: BLC1_0304.
- Hexadecanoyl-[acp] => Palmitoyl-CoA. Hexadecanoyl-[acp] + CoA <=> Palmitoyl-CoA + Acyl-carrier protein (R10700, EC 2.3.1.-). Catalysed by fatty acid synthase, bacteria type: BLC1_0304.

[Modules complete in this genome]
- beta-Oxidation, acyl-CoA synthesis (M00086)
- Fatty acid biosynthesis, elongation (M00083)
